AGORA2 Blautia nov ERR2221370: Glutamate metabolism
Organism: Blautia nov ERR2221370
5 reactions and 9 genes.

1. glutamate racemase, EC 5.1.1.3
   D-Glutamate <-> L-glutamate  (cytosol)
   Genes: ERR2221370.contigs.RAST.CDS.965

2. Glutamine Synthetase, EC 6.3.1.2
   ATP + L-glutamate + Ammonium -> ADP + L-glutamine + H+ + phosphate  (cytosol)
   Genes: (ERR2221370.contigs.RAST.CDS.477 or ERR2221370.contigs.RAST.CDS.2754) or ERR2221370.contigs.RAST.CDS.466

3. glutaminase, EC 1.4.1.13, 1.4.7.1, 3.5.1.2, 3.5.1.38, 4.3.3.6, 6.3.4.2, 6.3.5.2, 6.3.5.4, 6.3.5.5
   L-glutamine + H2O -> L-glutamate + Ammonium  (cytosol)
   Genes: ERR2221370.contigs.RAST.CDS.2927

4. glutamate dehydrogenase (NADP), EC 1.4.1.4
   L-glutamate + H2O + NADP+ <-> 2-Oxoglutarate + H+ + NADPH + Ammonium  (cytosol)
   Genes: ERR2221370.contigs.RAST.CDS.791

5. L-Glutamate:NADP+ oxidoreductase (transaminating), EC 1.4.1.13
   2 L-glutamate + NADP+ <-> 2-Oxoglutarate + L-glutamine + H+ + NADPH  (cytosol)
   Genes: (ERR2221370.contigs.RAST.CDS.468 or ERR2221370.contigs.RAST.CDS.2644) and ERR2221370.contigs.RAST.CDS.315

Genes: ERR2221370.contigs.RAST.CDS.477, ERR2221370.contigs.RAST.CDS.2754, ERR2221370.contigs.RAST.CDS.466, ERR2221370.contigs.RAST.CDS.791, ERR2221370.contigs.RAST.CDS.2927, ERR2221370.contigs.RAST.CDS.468, ERR2221370.contigs.RAST.CDS.2644, ERR2221370.contigs.RAST.CDS.315, ERR2221370.contigs.RAST.CDS.965